# Folate biosynthesis - Bradyrhizobium sp. ORS 285
KEGG pathway bro00790
Organism: Bradyrhizobium sp. ORS 285 (Prokaryotes > Bacteria > Alphaproteobacteria > Bradyrhizobium)
Genes are placed on KEGG's reference pathway by orthology. The organism may not use every step.
Class: Metabolism > Metabolism of cofactors and vitamins

[Tetrahydrofolate biosynthesis, GTP => THF (module M00126, complete in this genome)]
1) GTP => Formamidopyrimidine nucleoside triphosphate. GTP + H2O <=> Formamidopyrimidine nucleoside triphosphate (R00428, EC 3.5.4.16). Catalysed by GTP cyclohydrolase IA: folE (BRAD285_2727), BRAD285_4723.
2) Formamidopyrimidine nucleoside triphosphate => 2,5-Diaminopyrimidine nucleoside triphosphate. Formamidopyrimidine nucleoside triphosphate + H2O <=> 2,5-Diaminopyrimidine nucleoside triphosphate + Formate (R05046, EC 3.5.4.16). Catalysed by GTP cyclohydrolase IA: folE, BRAD285_4723.
3) 2,5-Diaminopyrimidine nucleoside triphosphate <=> 2,5-Diamino-6-(5'-triphosphoryl-3',4'-trihydroxy-2'-oxopentyl)-amino-4-oxopyrimidine (R05048, EC 3.5.4.16). Catalysed by GTP cyclohydrolase IA: folE, BRAD285_4723.
4) 2,5-Diamino-6-(5'-triphosphoryl-3',4'-trihydroxy-2'-oxopentyl)-amino-4-oxopyrimidine => 7,8-Dihydroneopterin 3'-triphosphate. 7,8-Dihydroneopterin 3'-triphosphate + H2O <=> 2,5-Diamino-6-(5'-triphosphoryl-3',4'-trihydroxy-2'-oxopentyl)-amino-4-oxopyrimidine (R04639, EC 3.5.4.16). Catalysed by GTP cyclohydrolase IA: folE, BRAD285_4723.
5) 7,8-Dihydroneopterin 3'-triphosphate => Dihydroneopterin phosphate. Reaction R04638. No gene is listed for this step.
6) Dihydroneopterin phosphate => 7,8-Dihydroneopterin. Reaction R04621. No gene is listed for this step.
* Alternative to steps 5-6: 7,8-Dihydroneopterin 3'-triphosphate => 7,8-Dihydroneopterin. 7,8-Dihydroneopterin 3'-triphosphate + 3 H2O <=> 7,8-Dihydroneopterin + 3 Orthophosphate (R04620, EC 3.1.3.1). Catalysed by alkaline phosphatase D: putative alkaline phosphatase (phoD) (BRAD285_7541).
7) 7,8-Dihydroneopterin => 6-(Hydroxymethyl)-7,8-dihydropterin. 7,8-Dihydroneopterin <=> Glycolaldehyde + 6-(Hydroxymethyl)-7,8-dihydropterin (R03504, EC 4.1.2.25). Catalysed by 7,8-dihydroneopterin aldolase/epimerase/oxygenase: folB (BRAD285_4649).
8) 6-(Hydroxymethyl)-7,8-dihydropterin => 6-Hydroxymethyl-7,8-dihydropterin diphosphate. ATP + 6-(Hydroxymethyl)-7,8-dihydropterin <=> AMP + 6-Hydroxymethyl-7,8-dihydropterin diphosphate (R03503, EC 2.7.6.3). Catalysed by 2-amino-4-hydroxy-6-hydroxymethyldihydropteridine diphosphokinase: folK (BRAD285_4650).
9) From the product of step 7: 6-(Hydroxymethyl)-7,8-dihydropterin => Dihydropteroate. 6-(Hydroxymethyl)-7,8-dihydropterin + 4-Aminobenzoate <=> Dihydropteroate + H2O (R03066, EC 2.5.1.15). Catalysed by dihydropteroate synthase: folP (BRAD285_4648).
10) From the product of step 8: 6-Hydroxymethyl-7,8-dihydropterin diphosphate => Dihydropteroate. 6-Hydroxymethyl-7,8-dihydropterin diphosphate + 4-Aminobenzoate <=> Diphosphate + Dihydropteroate (R03067, EC 2.5.1.15). Catalysed by dihydropteroate synthase: folP.
11) Dihydropteroate => Dihydrofolate. ATP + Dihydropteroate + L-Glutamate <=> ADP + Orthophosphate + Dihydrofolate (R02237, EC 6.3.2.12, 6.3.2.17). Catalysed by dihydrofolate synthase / folylpolyglutamate synthase: BRAD285_7351.
12) Dihydrofolate <=> Tetrahydrofolate. Tetrahydrofolate + NAD+ <=> Dihydrofolate + NADH + H+ (R00936, EC 1.5.1.3). Catalysed by dihydrofolate reductase: folA (BRAD285_1631). Alternatively: Tetrahydrofolate + NADP+ <=> Dihydrofolate + NADPH + H+ (R00939, EC 1.5.1.3). Catalysed by dihydrofolate reductase: folA.

[PreQ1 biosynthesis, GTP => 7-Aminomethyl-7-deazaguanine (module M00988, complete in this genome)]
1) GTP => Formamidopyrimidine nucleoside triphosphate. Reaction R00428 (folE, BRAD285_4723), as in step 1 of module M00126.
2) Formamidopyrimidine nucleoside triphosphate => 2,5-Diaminopyrimidine nucleoside triphosphate. Reaction R05046 (folE, BRAD285_4723), as in step 2 of module M00126.
3) 2,5-Diaminopyrimidine nucleoside triphosphate => 2,5-Diamino-6-(5'-triphosphoryl-3',4'-trihydroxy-2'-oxopentyl)-amino-4-oxopyrimidine. Reaction R05048 (folE, BRAD285_4723), as in step 3 of module M00126.
4) 2,5-Diamino-6-(5'-triphosphoryl-3',4'-trihydroxy-2'-oxopentyl)-amino-4-oxopyrimidine => 7,8-Dihydroneopterin 3'-triphosphate. Reaction R04639 (folE, BRAD285_4723), as in step 4 of module M00126.
5) 7,8-Dihydroneopterin 3'-triphosphate => 6-Carboxy-5,6,7,8-tetrahydropterin. 7,8-Dihydroneopterin 3'-triphosphate + H2O <=> 6-Carboxy-5,6,7,8-tetrahydropterin + Acetaldehyde + Triphosphate (R09959, EC 4.1.2.50). Catalysed by 6-pyruvoyltetrahydropterin/6-carboxytetrahydropterin synthase: ptpS (BRAD285_5316).
6) 6-Carboxy-5,6,7,8-tetrahydropterin => 7-Carboxy-7-carbaguanine. 6-Carboxy-5,6,7,8-tetrahydropterin <=> 7-Carboxy-7-carbaguanine + Ammonia (R10002, EC 4.3.99.3). Catalysed by 7-carboxy-7-deazaguanine synthase: BRAD285_5315.
7) 7-Carboxy-7-carbaguanine => 7-Cyano-7-carbaguanine. 2 ATP + Ammonia + 7-Carboxy-7-carbaguanine <=> 2 AMP + 2 Diphosphate + 7-Cyano-7-carbaguanine (R09978, EC 6.3.4.20). Catalysed by 7-cyano-7-deazaguanine synthase: BRAD285_0875, queC (BRAD285_3523).
8) 7-Cyano-7-carbaguanine => 7-Aminomethyl-7-carbaguanine. 7-Aminomethyl-7-carbaguanine + 2 NADP+ <=> 7-Cyano-7-carbaguanine + 2 NADPH + 2 H+ (R07605, EC 1.7.1.13). Catalysed by 7-cyano-7-deazaguanine reductase: queF (BRAD285_3281).

[Molybdenum cofactor biosynthesis, GTP => molybdenum cofactor (module M00880, complete in this genome)]
1) GTP => (8S)-3',8-Cyclo-7,8-dihydroguanosine 5'-triphosphate. GTP + S-Adenosyl-L-methionine + Reduced acceptor <=> (8S)-3',8-Cyclo-7,8-dihydroguanosine 5'-triphosphate + 5'-Deoxyadenosine + L-Methionine + Acceptor (R09394, EC 4.1.99.22). Catalysed by GTP 3',8-cyclase: moaA (BRAD285_2536).
2) (8S)-3',8-Cyclo-7,8-dihydroguanosine 5'-triphosphate => Precursor Z. (8S)-3',8-Cyclo-7,8-dihydroguanosine 5'-triphosphate + H2O <=> Precursor Z + Diphosphate (R11372, EC 4.6.1.17). Catalysed by cyclic pyranopterin monophosphate synthase: moaC (BRAD285_3264).
3) Precursor Z => Molybdopterin. Precursor Z + 2 Thiocarboxy-[sulfur-carrier protein] <=> Molybdopterin + 2 Sulfur-carrier protein (R09395, EC 2.8.1.12). Catalysed by molybdopterin synthase catalytic subunit: moaE (BRAD285_6029).
4) Molybdopterin => Adenylated molybdopterin. ATP + Molybdopterin <=> Diphosphate + Adenylated molybdopterin (R09726, EC 2.7.7.75). Catalysed by molybdopterin adenylyltransferase: moaB (BRAD285_5281).
5) Adenylated molybdopterin => Molybdoenzyme molybdenum cofactor. Adenylated molybdopterin + Molybdate <=> Molybdoenzyme molybdenum cofactor + AMP + H2O (R09735, EC 2.10.1.1). Catalysed by molybdopterin molybdotransferase: BRAD285_3256.

[Further reactions]
* GTP => 2,5-Diamino-6-(5-phospho-D-ribosylamino)pyrimidin-4(3H)-one. GTP + 4 H2O <=> Formate + 2,5-Diamino-6-(5-phospho-D-ribosylamino)pyrimidin-4(3H)-one + 2 Orthophosphate (R00425, EC 3.5.4.25). Catalysed by 3,4-dihydroxy 2-butanone 4-phosphate synthase / GTP cyclohydrolase II: BRAD285_5120.
* 7,8-Dihydroneopterin 3'-triphosphate => 6-Pyruvoyltetrahydropterin. 7,8-Dihydroneopterin 3'-triphosphate <=> 6-Pyruvoyltetrahydropterin + Triphosphate (R04286, EC 4.2.3.12). Catalysed by 6-pyruvoyltetrahydropterin/6-carboxytetrahydropterin synthase: ptpS.
* 7,8-Dihydroneopterin => 7,8-Dihydroxanthopterin. 7,8-Dihydroneopterin + Oxygen <=> 7,8-Dihydroxanthopterin + Formate + Glycolaldehyde (R11037, EC 1.13.11.81). Catalysed by 7,8-dihydroneopterin aldolase/epimerase/oxygenase: folB.
* 7,8-Dihydroneopterin <=> 7,8-Dihydromonapterin (R11073, EC 5.1.99.8). Catalysed by 7,8-dihydroneopterin aldolase/epimerase/oxygenase: folB.
* Dihydrofolate <=> Folate. Dihydrofolate + NAD+ <=> Folate + NADH + H+ (R02235, EC 1.5.1.3). Catalysed by dihydrofolate reductase: folA.
* Folate => Tetrahydrofolate. Tetrahydrofolate + 2 NAD+ <=> Folate + 2 NADH + 2 H+ (R00937, EC 1.5.1.3). Catalysed by dihydrofolate reductase: folA.
* Tetrahydrofolate <=> THF-L-glutamate. ATP + Tetrahydrofolate + L-Glutamate <=> ADP + Orthophosphate + THF-L-glutamate (R00942, EC 6.3.2.17). Catalysed by dihydrofolate synthase / folylpolyglutamate synthase: BRAD285_7351.
* Folate => Tetrahydrofolate. Tetrahydrofolate + 2 NADP+ <=> Folate + 2 NADPH + 2 H+ (R00940, EC 1.5.1.3). Catalysed by dihydrofolate reductase: folA.
* Dihydrofolate <=> Folate. Dihydrofolate + NADP+ <=> Folate + NADPH + H+ (R02236, EC 1.5.1.3). Catalysed by dihydrofolate reductase: folA.
* 4a-Hydroxytetrahydrobiopterin => Dihydrobiopterin. 4a-Hydroxytetrahydrobiopterin <=> Dihydrobiopterin + H2O (R04734, EC 4.2.1.96). Catalysed by 4a-hydroxytetrahydrobiopterin dehydratase: phhB (BRAD285_7539).
* 7,8-Dihydrobiopterin => Tetrahydrobiopterin. Tetrahydrobiopterin + NADP+ <=> 7,8-Dihydrobiopterin + NADPH + H+ (R11765, EC 1.5.1.3). Catalysed by dihydrofolate reductase: folA.
* Molybdoenzyme molybdenum cofactor => Guanylyl molybdenum cofactor. Molybdoenzyme molybdenum cofactor + GTP <=> Guanylyl molybdenum cofactor + Diphosphate (R11581, EC 2.7.7.77). Catalysed by molybdenum cofactor guanylyltransferase: BRAD285_1465.
* Molybdoenzyme molybdenum cofactor => Cytidylyl molybdenum cofactor. Molybdoenzyme molybdenum cofactor + CTP <=> Cytidylyl molybdenum cofactor + Diphosphate (R11582, EC 2.7.7.76). Catalysed by molybdenum cofactor cytidylyltransferase: BRAD285_2598.
* THF-polyglutamate <=> THF-polyglutamate. ATP + THF-polyglutamate(n) + L-Glutamate <=> ADP + Orthophosphate + THF-polyglutamate(n+1) (R04241, EC 6.3.2.17). Catalysed by dihydrofolate synthase / folylpolyglutamate synthase: BRAD285_7351.

[Modules complete in this genome]
* Tetrahydrofolate biosynthesis, GTP => THF (M00126)
* Molybdenum cofactor biosynthesis, GTP => molybdenum cofactor (M00880)
* PreQ1 biosynthesis, GTP => 7-Aminomethyl-7-deazaguanine (M00988)
